Path2Models BMID000000142527: D-Alanine metabolism
Organism: Helicobacter pylori Shi169
2 reactions and 2 genes.
The model assigns no subsystems; reactions are grouped by the KEGG pathway of their KEGG reaction, so a group may be only a fragment of its pathway. Arrows are two-way because the pipeline did not curate directions.

reaction | equation | compartment | EC | gene rule | PMID
D-alanine:D-alanine ligase (ADP-forming) | H(+) + D-alanyl-D-alanine + ADP + phosphate <=> 2 D-alanine zwitterion + ATP | intracellular | 6.3.2.4 | HPSH169_03785 | -
alanine racemase | D-alanine zwitterion <=> L-alanine zwitterion | intracellular | 5.1.1.1 | HPSH169_04790 | -

Genes: HPSH169_03785, HPSH169_04790